One subsystem of 1408452.3 (emmamglass/ProbioticsAndWomensHealth), a genome-scale metabolic model of Mycobacterium genavense ATCC 51234: 10 reactions and 11 genes.
The model file names no subsystems; reactions are grouped by the subsystem or pathway that their identifiers have in BiGG, VMH, KEGG or MetaCyc, so a group may be only a fragment of its pathway.
The model names genes by KEGG entries, such as mfj:MFLOJ_51790. These are probably homologs, not this organism's own genes.

1. 4-carboxymethylenebut-2-en-4-olide lactonohydrolase, EC 3.1.1.45
   trans-4-Carboxymethylenebut-2-en-4-olide + H2O ⇌ Maleylacetate + H+  (cytosol)
   Genes: mfj:MFLOJ_51790 or mfj:MFLOJ_47000 or mfj:MFLOJ_02820 or roa:Pd630_LPD05943 or mfj:MFLOJ_14750

2. 4-Carboxymethylenebut-2-en-4-olide lactonohydrolase, EC 3.1.1.45
   4-Carboxymethylenebut-2-en-4-olide + H2O ⇌ H+ + Maleylacetate  (cytosol)
   Genes: mfj:MFLOJ_51790 or mfj:MFLOJ_47000 or mfj:MFLOJ_02820 or roa:Pd630_LPD05943 or mfj:MFLOJ_14750

3. 4-carboxymethylenebut-2-en-4-olide lactonohydrolase, EC 3.1.1.45
   2,5-Dichloro-carboxymethylenebut-2-en-4-olide + H2O → 2,5-Dichloro-4-oxohex-2-enedioate + H+  (cytosol)
   Genes: mfj:MFLOJ_51790 or mfj:MFLOJ_47000 or mfj:MFLOJ_02820 or roa:Pd630_LPD05943 or mfj:MFLOJ_14750

4. 2,3,5-trichlorodienelactone lactonohydrolase, EC 3.1.1.45
   2,3,5-Trichlorodienelactone + H2O → 2,3,5-Trichloromaleylacetate + H+  (cytosol)
   Genes: mfj:MFLOJ_51790 or mfj:MFLOJ_47000 or mfj:MFLOJ_02820 or roa:Pd630_LPD05943 or mfj:MFLOJ_14750

5. Protoanemonin lactonohydrolase, EC 3.1.1.45
   Protoanemonin + H2O ⇌ cis-Acetylacrylate + H+  (cytosol)
   Genes: mfj:MFLOJ_51790 or mfj:MFLOJ_47000 or mfj:MFLOJ_02820 or roa:Pd630_LPD05943 or mfj:MFLOJ_14750

6. Chloroacetic acid halidohydrolase, EC 3.8.1.2, 3.8.1.3
   H2O + Chloroacetic acid ⇌ H+ + Cl- + Glycolate  (cytosol)
   Genes: ssx:SACTE_5620 or mfj:MFLOJ_42220 or bpyr:ABD05_32215

7. LINB2-RXN, EC 3.8.1.5
   2,4,5-Trichloro-2,5-cyclohexadiene-1-ol + H2O ⇌ 2,5-Dichloro-2,5-cyclohexadiene-1,4-diol + H+ + Cl-  (cytosol)
   Genes: mnr:ACZ75_23670 or mfj:MFLOJ_07610 or ome:OLMES_3894

8. 1,3,4,6-Tetrachloro-1,4-cyclohexadiene chlorohydrolase, EC 3.8.1.5
   1,3,4,6-Tetrachloro-1,4-cyclohexadiene + H2O ⇌ H+ + Cl- + 2,4,5-Trichloro-2,5-cyclohexadiene-1-ol  (cytosol)
   Genes: mnr:ACZ75_23670 or mfj:MFLOJ_07610 or ome:OLMES_3894

9. beta-hexachlorocyclohexane halidohydrolase, EC 3.8.1.5
   beta-BHC + H2O ⇌ beta-2,3,4,5,6-Pentachlorocyclohexanol + H+ + Cl-  (cytosol)
   Genes: mnr:ACZ75_23670 or mfj:MFLOJ_07610 or ome:OLMES_3894

10. beta-2,3,4,5,6-Pentachlorocyclohexanol halidohydrolase, EC 3.8.1.5
   H2O + beta-2,3,4,5,6-Pentachlorocyclohexanol ⇌ beta-2,3,5,6-Tetrachloro-1,4-cyclohexanediol + H+ + Cl-  (cytosol)
   Genes: mnr:ACZ75_23670 or mfj:MFLOJ_07610 or ome:OLMES_3894

Genes: mfj:MFLOJ_51790, mfj:MFLOJ_47000, mfj:MFLOJ_02820, roa:Pd630_LPD05943, mfj:MFLOJ_14750, ssx:SACTE_5620, mfj:MFLOJ_42220, bpyr:ABD05_32215, mnr:ACZ75_23670, mfj:MFLOJ_07610, ome:OLMES_3894

Subsystem: Chlorocyclohexane and chlorobenzene degradation